One subsystem of 1193532.0 (lanl/friendlyNets), a genome-scale metabolic model of uncultured Butyricicoccus sp.: 17 reactions and 27 genes.
The model file names no subsystems; reactions are grouped by the subsystem or pathway that their identifiers have in BiGG, VMH, KEGG or MetaCyc, so a group may be only a fragment of its pathway.

1. ATP:L-aspartate 4-phosphotransferase, EC 2.7.2.4
   ATP + L-Aspartate <=> 4-Phospho-L-aspartate + ADP  (cytosol)
   Genes: SCI42827.1

2. L-Aspartate-4-semialdehyde:NADP+ oxidoreductase (phosphorylating), EC 1.2.1.11
   NADPH + H+ + 4-Phospho-L-aspartate => NADP + Phosphate + L-Aspartate4-semialdehyde  (cytosol)
   Genes: SCI43548.1

3. L-Homoserine:NAD+ oxidoreductase, EC 1.1.1.3
   L-Homoserine + NAD <=> NADH + H+ + L-Aspartate4-semialdehyde  (cytosol)
   Genes: SCI42764.1

4. L-Homoserine:NADP+ oxidoreductase, EC 1.1.1.3
   NADP + L-Homoserine <=> NADPH + H+ + L-Aspartate4-semialdehyde  (cytosol)
   Genes: SCI42764.1

5. ATP:L-homoserine O-phosphotransferase, EC 2.7.1.39
   ATP + L-Homoserine => O-Phospho-L-homoserine + ADP + H+  (cytosol)
   Genes: SCI42799.1

6. O-phospho-L-homoserine phosphate-lyase (adding water;L-threonine-forming), EC 4.2.3.1, 4.2.99.2
   H2O + O-Phospho-L-homoserine => Phosphate + L-Threonine  (cytosol)
   Genes: SCJ32785.1 or SCJ57564.1

7. L-threonine ammonia-lyase (2-oxobutanoate-forming), EC 4.3.1.19
   L-Threonine => 2-Oxobutyrate + NH3  (cytosol)
   Genes: SCI46179.1

8. L-Threonine:NAD+ oxidoreductase, EC 1.1.1.103
   NAD + L-Threonine <=> L-2-Amino-acetoacetate + NADH + H+  (cytosol)
   Genes: SCJ53629.1

9. L-threonine acetaldehyde-lyase (glycine-forming), EC 4.1.2.5
   L-Threonine <=> Glycine + Acetaldehyde  (cytosol)
   Genes: SCI64531.1

10. 5,10-Methylenetetrahydrofolate:glycine hydroxymethyltransferase, EC 2.1.2.1
   H2O + Glycine + 5-10-Methylenetetrahydrofolate <=> Tetrahydrofolate + L-Serine  (cytosol)
   Genes: SCJ08579.1

11. L-serine ammonia-lyase, EC 4.2.1.13, 4.3.1.17, 4.3.1.19
   L-Serine => NH3 + Pyruvate  (cytosol)
   Genes: SCI46179.1

12. L-serine hydro-lyase [adding 1-C-(indol-3-yl)glycerol 3-phosphate; L-tryptophan and glyceraldehyde-3-phosphate-forming], EC 4.2.1.20
   L-Serine + Indoleglycerol phosphate => H2O + L-Tryptophan + Glyceraldehyde3-phosphate  (cytosol)
   Genes: SCI83829.1 and SCI83860.1

13. L-serine hydro-lyase (adding homocysteine; L-cystathionine-forming), EC 4.2.1.22
   L-Serine + Homocysteine => H2O + (2R)-2-azaniumyl-4-{[(2R)-2-azaniumyl-2-carboxylatoethyl]sulfanyl}butanoate  (cytosol)

14. L-Allothreonine acetaldehyde-lyase, EC 4.1.2.48, 4.1.2.49, 4.1.2.5
   L-Allothreonine <=> Glycine + Acetaldehyde  (cytosol)
   Genes: SCI64531.1

15. 3-Phospho-D-glycerate:NAD+ 2-oxidoreductase, EC 1.1.1.95
   NAD + 3-Phosphoglycerate <=> 3-Phosphonooxypyruvate + NADH + H+  (cytosol)
   Genes: SCJ61304.1 or SCI49617.1 or SCJ26096.1 or SCJ29229.1

16. 3-Phosphoserine:2-oxoglutarate aminotransferase, EC 2.6.1.52
   phosphoserine + 2-Oxoglutarate <=> L-Glutamate + 3-Phosphonooxypyruvate  (cytosol)
   Genes: SCJ61282.1

17. choline dehydrogenase, EC 1.1.1.1
   Choline + NAD <=> Betaine aldehyde + NADH + H+  (cytosol)
   Genes: SCJ61506.1 or SCJ52954.1 or SCI78995.1 or SCJ53573.1 or SCJ11826.1 or SCJ24749.1 or SCI94286.1 or SCI71591.1 or SCJ27508.1 or SCJ61566.1

Genes: SCI46179.1, SCI42827.1, SCJ08579.1, SCI42764.1, SCI43548.1, SCI42799.1, SCJ32785.1, SCJ57564.1, SCJ61304.1, SCI49617.1, SCJ26096.1, SCJ29229.1, SCJ53629.1, SCI64531.1, SCJ61506.1, SCJ52954.1, SCI78995.1, SCJ53573.1, SCJ11826.1, SCJ24749.1, SCI94286.1, SCI71591.1, SCJ27508.1, SCJ61566.1, SCI83829.1, SCI83860.1, SCJ61282.1

Subsystem: Glycine, serine and threonine metabolism